One subsystem of ecModel (SysBioChalmers/EnzymeConstrained_humanModels), a genome-scale metabolic model of Homo sapiens: 702 reactions and 5 genes (part 3 of 4).

reaction | equation | compartment | EC | gene rule | PMID
(reversible) (No4) | 0.0095785 prot_P33121 [extracellular] + pmet_HMR_0323_REV [cytosol] → (11Z)-docosenoyl-CoA [cytosol] + AMP [cytosol] + PPi [cytosol] | several | - | ACSL1 | -
(reversible) (No5) | 0.0095785 prot_Q9ULC5 [extracellular] + pmet_HMR_0323_REV [cytosol] → (11Z)-docosenoyl-CoA [cytosol] + AMP [cytosol] + PPi [cytosol] | several | - | ACSL5 | -
(No2) | 0.00023148 prot_O95573 [extracellular] + pmet_HMR_0323 [cytosol] → ATP [cytosol] + cis-cetoleic acid [cytosol] + CoA [cytosol] | several | - | ACSL3 | -
(No3) | 0.00023148 prot_O14975 [extracellular] + pmet_HMR_0323 [cytosol] → ATP [cytosol] + cis-cetoleic acid [cytosol] + CoA [cytosol] | several | - | SLC27A2 | -
(No4) | 0.00023148 prot_P33121 [extracellular] + pmet_HMR_0323 [cytosol] → ATP [cytosol] + cis-cetoleic acid [cytosol] + CoA [cytosol] | several | - | ACSL1 | -
(No5) | 0.00023148 prot_Q9ULC5 [extracellular] + pmet_HMR_0323 [cytosol] → ATP [cytosol] + cis-cetoleic acid [cytosol] + CoA [cytosol] | several | - | ACSL5 | -
(arm) | AMP + PPi + tricosanoyl-CoA → pmet_HMR_0327 | cytosol | - | ACSL4 or ACSL3 or SLC27A2 or ACSL1 or ACSL5 | -
(No1) | 0.00023148 prot_O60488 [extracellular] + pmet_HMR_0327 [cytosol] → ATP [cytosol] + CoA [cytosol] + tricosanoic acid [cytosol] | several | - | ACSL4 | -
(reversible) (arm) | ATP + CoA + tricosanoic acid → pmet_HMR_0327_REV | cytosol | - | ACSL4 or ACSL3 or SLC27A2 or ACSL1 or ACSL5 | -
(reversible) (No1) | 0.0095785 prot_O60488 [extracellular] + pmet_HMR_0327_REV [cytosol] → AMP [cytosol] + PPi [cytosol] + tricosanoyl-CoA [cytosol] | several | - | ACSL4 | -
(reversible) (No2) | 0.0095785 prot_O95573 [extracellular] + pmet_HMR_0327_REV [cytosol] → AMP [cytosol] + PPi [cytosol] + tricosanoyl-CoA [cytosol] | several | - | ACSL3 | -
(reversible) (No3) | 0.0095785 prot_O14975 [extracellular] + pmet_HMR_0327_REV [cytosol] → AMP [cytosol] + PPi [cytosol] + tricosanoyl-CoA [cytosol] | several | - | SLC27A2 | -
(reversible) (No4) | 0.0095785 prot_P33121 [extracellular] + pmet_HMR_0327_REV [cytosol] → AMP [cytosol] + PPi [cytosol] + tricosanoyl-CoA [cytosol] | several | - | ACSL1 | -
(reversible) (No5) | 0.0095785 prot_Q9ULC5 [extracellular] + pmet_HMR_0327_REV [cytosol] → AMP [cytosol] + PPi [cytosol] + tricosanoyl-CoA [cytosol] | several | - | ACSL5 | -
(No2) | 0.00023148 prot_O95573 [extracellular] + pmet_HMR_0327 [cytosol] → ATP [cytosol] + CoA [cytosol] + tricosanoic acid [cytosol] | several | - | ACSL3 | -
(No3) | 0.00023148 prot_O14975 [extracellular] + pmet_HMR_0327 [cytosol] → ATP [cytosol] + CoA [cytosol] + tricosanoic acid [cytosol] | several | - | SLC27A2 | -
(No4) | 0.00023148 prot_P33121 [extracellular] + pmet_HMR_0327 [cytosol] → ATP [cytosol] + CoA [cytosol] + tricosanoic acid [cytosol] | several | - | ACSL1 | -
(No5) | 0.00023148 prot_Q9ULC5 [extracellular] + pmet_HMR_0327 [cytosol] → ATP [cytosol] + CoA [cytosol] + tricosanoic acid [cytosol] | several | - | ACSL5 | -
(arm) | AMP + PPi + tetracosanoyl-CoA → pmet_HMR_0331 | cytosol | - | ACSL4 or ACSL3 or SLC27A2 or ACSL1 or ACSL5 | -
(No1) | 0.00023148 prot_O60488 [extracellular] + pmet_HMR_0331 [cytosol] → ATP [cytosol] + CoA [cytosol] + lignocerate [cytosol] | several | - | ACSL4 | -
(reversible) (arm) | ATP + CoA + lignocerate → pmet_HMR_0331_REV | cytosol | - | ACSL4 or ACSL3 or SLC27A2 or ACSL1 or ACSL5 | -
(reversible) (No1) | 0.0095785 prot_O60488 [extracellular] + pmet_HMR_0331_REV [cytosol] → AMP [cytosol] + PPi [cytosol] + tetracosanoyl-CoA [cytosol] | several | - | ACSL4 | -
(reversible) (No2) | 0.0095785 prot_O95573 [extracellular] + pmet_HMR_0331_REV [cytosol] → AMP [cytosol] + PPi [cytosol] + tetracosanoyl-CoA [cytosol] | several | - | ACSL3 | -
(reversible) (No3) | 0.0095785 prot_O14975 [extracellular] + pmet_HMR_0331_REV [cytosol] → AMP [cytosol] + PPi [cytosol] + tetracosanoyl-CoA [cytosol] | several | - | SLC27A2 | -
(reversible) (No4) | 0.0095785 prot_P33121 [extracellular] + pmet_HMR_0331_REV [cytosol] → AMP [cytosol] + PPi [cytosol] + tetracosanoyl-CoA [cytosol] | several | - | ACSL1 | -
(reversible) (No5) | 0.0095785 prot_Q9ULC5 [extracellular] + pmet_HMR_0331_REV [cytosol] → AMP [cytosol] + PPi [cytosol] + tetracosanoyl-CoA [cytosol] | several | - | ACSL5 | -
(No2) | 0.00023148 prot_O95573 [extracellular] + pmet_HMR_0331 [cytosol] → ATP [cytosol] + CoA [cytosol] + lignocerate [cytosol] | several | - | ACSL3 | -
(No3) | 0.00023148 prot_O14975 [extracellular] + pmet_HMR_0331 [cytosol] → ATP [cytosol] + CoA [cytosol] + lignocerate [cytosol] | several | - | SLC27A2 | -
(No4) | 0.00023148 prot_P33121 [extracellular] + pmet_HMR_0331 [cytosol] → ATP [cytosol] + CoA [cytosol] + lignocerate [cytosol] | several | - | ACSL1 | -
(No5) | 0.00023148 prot_Q9ULC5 [extracellular] + pmet_HMR_0331 [cytosol] → ATP [cytosol] + CoA [cytosol] + lignocerate [cytosol] | several | - | ACSL5 | -
(arm) | (15Z)-tetracosenoyl-CoA + AMP + PPi → pmet_HMR_0337 | cytosol | - | ACSL4 or ACSL3 or SLC27A2 or ACSL1 or ACSL5 | -
(No1) | 0.00023148 prot_O60488 [extracellular] + pmet_HMR_0337 [cytosol] → ATP [cytosol] + CoA [cytosol] + nervonic acid [cytosol] | several | - | ACSL4 | -
(reversible) (arm) | ATP + CoA + nervonic acid → pmet_HMR_0337_REV | cytosol | - | ACSL4 or ACSL3 or SLC27A2 or ACSL1 or ACSL5 | -
(reversible) (No1) | 0.0095785 prot_O60488 [extracellular] + pmet_HMR_0337_REV [cytosol] → (15Z)-tetracosenoyl-CoA [cytosol] + AMP [cytosol] + PPi [cytosol] | several | - | ACSL4 | -
(reversible) (No2) | 0.0095785 prot_O95573 [extracellular] + pmet_HMR_0337_REV [cytosol] → (15Z)-tetracosenoyl-CoA [cytosol] + AMP [cytosol] + PPi [cytosol] | several | - | ACSL3 | -
(reversible) (No3) | 0.0095785 prot_O14975 [extracellular] + pmet_HMR_0337_REV [cytosol] → (15Z)-tetracosenoyl-CoA [cytosol] + AMP [cytosol] + PPi [cytosol] | several | - | SLC27A2 | -
(reversible) (No4) | 0.0095785 prot_P33121 [extracellular] + pmet_HMR_0337_REV [cytosol] → (15Z)-tetracosenoyl-CoA [cytosol] + AMP [cytosol] + PPi [cytosol] | several | - | ACSL1 | -
(reversible) (No5) | 0.0095785 prot_Q9ULC5 [extracellular] + pmet_HMR_0337_REV [cytosol] → (15Z)-tetracosenoyl-CoA [cytosol] + AMP [cytosol] + PPi [cytosol] | several | - | ACSL5 | -
(No2) | 0.00023148 prot_O95573 [extracellular] + pmet_HMR_0337 [cytosol] → ATP [cytosol] + CoA [cytosol] + nervonic acid [cytosol] | several | - | ACSL3 | -
(No3) | 0.00023148 prot_O14975 [extracellular] + pmet_HMR_0337 [cytosol] → ATP [cytosol] + CoA [cytosol] + nervonic acid [cytosol] | several | - | SLC27A2 | -
(No4) | 0.00023148 prot_P33121 [extracellular] + pmet_HMR_0337 [cytosol] → ATP [cytosol] + CoA [cytosol] + nervonic acid [cytosol] | several | - | ACSL1 | -
(No5) | 0.00023148 prot_Q9ULC5 [extracellular] + pmet_HMR_0337 [cytosol] → ATP [cytosol] + CoA [cytosol] + nervonic acid [cytosol] | several | - | ACSL5 | -
(arm) | AMP + hexacosanoyl-CoA + PPi → pmet_HMR_0341 | cytosol | - | ACSL4 or ACSL3 or SLC27A2 or ACSL1 or ACSL5 | -
(No1) | 0.00023148 prot_O60488 [extracellular] + pmet_HMR_0341 [cytosol] → ATP [cytosol] + cerotic acid [cytosol] + CoA [cytosol] | several | - | ACSL4 | -
(reversible) (arm) | ATP + cerotic acid + CoA → pmet_HMR_0341_REV | cytosol | - | ACSL4 or ACSL3 or SLC27A2 or ACSL1 or ACSL5 | -
(reversible) (No1) | 0.0095785 prot_O60488 [extracellular] + pmet_HMR_0341_REV [cytosol] → AMP [cytosol] + hexacosanoyl-CoA [cytosol] + PPi [cytosol] | several | - | ACSL4 | -
(reversible) (No2) | 0.0095785 prot_O95573 [extracellular] + pmet_HMR_0341_REV [cytosol] → AMP [cytosol] + hexacosanoyl-CoA [cytosol] + PPi [cytosol] | several | - | ACSL3 | -
(reversible) (No3) | 0.0095785 prot_O14975 [extracellular] + pmet_HMR_0341_REV [cytosol] → AMP [cytosol] + hexacosanoyl-CoA [cytosol] + PPi [cytosol] | several | - | SLC27A2 | -
(reversible) (No4) | 0.0095785 prot_P33121 [extracellular] + pmet_HMR_0341_REV [cytosol] → AMP [cytosol] + hexacosanoyl-CoA [cytosol] + PPi [cytosol] | several | - | ACSL1 | -
(reversible) (No5) | 0.0095785 prot_Q9ULC5 [extracellular] + pmet_HMR_0341_REV [cytosol] → AMP [cytosol] + hexacosanoyl-CoA [cytosol] + PPi [cytosol] | several | - | ACSL5 | -
(No2) | 0.00023148 prot_O95573 [extracellular] + pmet_HMR_0341 [cytosol] → ATP [cytosol] + cerotic acid [cytosol] + CoA [cytosol] | several | - | ACSL3 | -
(No3) | 0.00023148 prot_O14975 [extracellular] + pmet_HMR_0341 [cytosol] → ATP [cytosol] + cerotic acid [cytosol] + CoA [cytosol] | several | - | SLC27A2 | -
(No4) | 0.00023148 prot_P33121 [extracellular] + pmet_HMR_0341 [cytosol] → ATP [cytosol] + cerotic acid [cytosol] + CoA [cytosol] | several | - | ACSL1 | -
(No5) | 0.00023148 prot_Q9ULC5 [extracellular] + pmet_HMR_0341 [cytosol] → ATP [cytosol] + cerotic acid [cytosol] + CoA [cytosol] | several | - | ACSL5 | -
(arm) | AMP + hexacosenoyl-CoA + PPi → pmet_HMR_0345 | cytosol | - | ACSL4 or ACSL3 or SLC27A2 or ACSL1 or ACSL5 | -
(No1) | 0.00023148 prot_O60488 [extracellular] + pmet_HMR_0345 [cytosol] → ATP [cytosol] + CoA [cytosol] + ximenic acid [cytosol] | several | - | ACSL4 | -
(reversible) (arm) | ATP + CoA + ximenic acid → pmet_HMR_0345_REV | cytosol | - | ACSL4 or ACSL3 or SLC27A2 or ACSL1 or ACSL5 | -
(reversible) (No1) | 0.0095785 prot_O60488 [extracellular] + pmet_HMR_0345_REV [cytosol] → AMP [cytosol] + hexacosenoyl-CoA [cytosol] + PPi [cytosol] | several | - | ACSL4 | -
(reversible) (No2) | 0.0095785 prot_O95573 [extracellular] + pmet_HMR_0345_REV [cytosol] → AMP [cytosol] + hexacosenoyl-CoA [cytosol] + PPi [cytosol] | several | - | ACSL3 | -
(reversible) (No3) | 0.0095785 prot_O14975 [extracellular] + pmet_HMR_0345_REV [cytosol] → AMP [cytosol] + hexacosenoyl-CoA [cytosol] + PPi [cytosol] | several | - | SLC27A2 | -
(reversible) (No4) | 0.0095785 prot_P33121 [extracellular] + pmet_HMR_0345_REV [cytosol] → AMP [cytosol] + hexacosenoyl-CoA [cytosol] + PPi [cytosol] | several | - | ACSL1 | -
(reversible) (No5) | 0.0095785 prot_Q9ULC5 [extracellular] + pmet_HMR_0345_REV [cytosol] → AMP [cytosol] + hexacosenoyl-CoA [cytosol] + PPi [cytosol] | several | - | ACSL5 | -
(No2) | 0.00023148 prot_O95573 [extracellular] + pmet_HMR_0345 [cytosol] → ATP [cytosol] + CoA [cytosol] + ximenic acid [cytosol] | several | - | ACSL3 | -
(No3) | 0.00023148 prot_O14975 [extracellular] + pmet_HMR_0345 [cytosol] → ATP [cytosol] + CoA [cytosol] + ximenic acid [cytosol] | several | - | SLC27A2 | -
(No4) | 0.00023148 prot_P33121 [extracellular] + pmet_HMR_0345 [cytosol] → ATP [cytosol] + CoA [cytosol] + ximenic acid [cytosol] | several | - | ACSL1 | -
(No5) | 0.00023148 prot_Q9ULC5 [extracellular] + pmet_HMR_0345 [cytosol] → ATP [cytosol] + CoA [cytosol] + ximenic acid [cytosol] | several | - | ACSL5 | -
(arm) | AMP + linolenoyl-CoA + PPi → pmet_HMR_0349 | cytosol | - | ACSL4 or ACSL3 or SLC27A2 or ACSL1 or ACSL5 | -
(No1) | 0.00023148 prot_O60488 [extracellular] + pmet_HMR_0349 [cytosol] → ATP [cytosol] + CoA [cytosol] + linolenate [cytosol] | several | - | ACSL4 | -
(reversible) (arm) | ATP + CoA + linolenate → pmet_HMR_0349_REV | cytosol | - | ACSL4 or ACSL3 or SLC27A2 or ACSL1 or ACSL5 | -
(reversible) (No1) | 0.0095785 prot_O60488 [extracellular] + pmet_HMR_0349_REV [cytosol] → AMP [cytosol] + linolenoyl-CoA [cytosol] + PPi [cytosol] | several | - | ACSL4 | -
(reversible) (No2) | 0.0095785 prot_O95573 [extracellular] + pmet_HMR_0349_REV [cytosol] → AMP [cytosol] + linolenoyl-CoA [cytosol] + PPi [cytosol] | several | - | ACSL3 | -
(reversible) (No3) | 0.0095785 prot_O14975 [extracellular] + pmet_HMR_0349_REV [cytosol] → AMP [cytosol] + linolenoyl-CoA [cytosol] + PPi [cytosol] | several | - | SLC27A2 | -
(reversible) (No4) | 0.0095785 prot_P33121 [extracellular] + pmet_HMR_0349_REV [cytosol] → AMP [cytosol] + linolenoyl-CoA [cytosol] + PPi [cytosol] | several | - | ACSL1 | -
(reversible) (No5) | 0.0095785 prot_Q9ULC5 [extracellular] + pmet_HMR_0349_REV [cytosol] → AMP [cytosol] + linolenoyl-CoA [cytosol] + PPi [cytosol] | several | - | ACSL5 | -
(No2) | 0.00023148 prot_O95573 [extracellular] + pmet_HMR_0349 [cytosol] → ATP [cytosol] + CoA [cytosol] + linolenate [cytosol] | several | - | ACSL3 | -
(No3) | 0.00023148 prot_O14975 [extracellular] + pmet_HMR_0349 [cytosol] → ATP [cytosol] + CoA [cytosol] + linolenate [cytosol] | several | - | SLC27A2 | -
(No4) | 0.00023148 prot_P33121 [extracellular] + pmet_HMR_0349 [cytosol] → ATP [cytosol] + CoA [cytosol] + linolenate [cytosol] | several | - | ACSL1 | -
(No5) | 0.00023148 prot_Q9ULC5 [extracellular] + pmet_HMR_0349 [cytosol] → ATP [cytosol] + CoA [cytosol] + linolenate [cytosol] | several | - | ACSL5 | -
(arm) | (6Z,9Z,12Z,15Z)-octadecatetraenoyl-CoA + AMP + PPi → pmet_HMR_0353 | cytosol | - | ACSL4 or ACSL3 or SLC27A2 or ACSL1 or ACSL5 | -
(No1) | 0.00023148 prot_O60488 [extracellular] + pmet_HMR_0353 [cytosol] → ATP [cytosol] + CoA [cytosol] + stearidonic acid [cytosol] | several | - | ACSL4 | -
(reversible) (arm) | ATP + CoA + stearidonic acid → pmet_HMR_0353_REV | cytosol | - | ACSL4 or ACSL3 or SLC27A2 or ACSL1 or ACSL5 | -
(reversible) (No1) | 0.0095785 prot_O60488 [extracellular] + pmet_HMR_0353_REV [cytosol] → (6Z,9Z,12Z,15Z)-octadecatetraenoyl-CoA [cytosol] + AMP [cytosol] + PPi [cytosol] | several | - | ACSL4 | -
(reversible) (No2) | 0.0095785 prot_O95573 [extracellular] + pmet_HMR_0353_REV [cytosol] → (6Z,9Z,12Z,15Z)-octadecatetraenoyl-CoA [cytosol] + AMP [cytosol] + PPi [cytosol] | several | - | ACSL3 | -
(reversible) (No3) | 0.0095785 prot_O14975 [extracellular] + pmet_HMR_0353_REV [cytosol] → (6Z,9Z,12Z,15Z)-octadecatetraenoyl-CoA [cytosol] + AMP [cytosol] + PPi [cytosol] | several | - | SLC27A2 | -
(reversible) (No4) | 0.0095785 prot_P33121 [extracellular] + pmet_HMR_0353_REV [cytosol] → (6Z,9Z,12Z,15Z)-octadecatetraenoyl-CoA [cytosol] + AMP [cytosol] + PPi [cytosol] | several | - | ACSL1 | -
(reversible) (No5) | 0.0095785 prot_Q9ULC5 [extracellular] + pmet_HMR_0353_REV [cytosol] → (6Z,9Z,12Z,15Z)-octadecatetraenoyl-CoA [cytosol] + AMP [cytosol] + PPi [cytosol] | several | - | ACSL5 | -
(No2) | 0.00023148 prot_O95573 [extracellular] + pmet_HMR_0353 [cytosol] → ATP [cytosol] + CoA [cytosol] + stearidonic acid [cytosol] | several | - | ACSL3 | -
(No3) | 0.00023148 prot_O14975 [extracellular] + pmet_HMR_0353 [cytosol] → ATP [cytosol] + CoA [cytosol] + stearidonic acid [cytosol] | several | - | SLC27A2 | -
(No4) | 0.00023148 prot_P33121 [extracellular] + pmet_HMR_0353 [cytosol] → ATP [cytosol] + CoA [cytosol] + stearidonic acid [cytosol] | several | - | ACSL1 | -
(No5) | 0.00023148 prot_Q9ULC5 [extracellular] + pmet_HMR_0353 [cytosol] → ATP [cytosol] + CoA [cytosol] + stearidonic acid [cytosol] | several | - | ACSL5 | -
(arm) | (8Z,11Z,14Z,17Z)-eicosatetraenoyl-CoA + AMP + PPi → pmet_HMR_0357 | cytosol | - | ACSL4 or ACSL3 or SLC27A2 or ACSL1 or ACSL5 | -
(No1) | 0.00023148 prot_O60488 [extracellular] + pmet_HMR_0357 [cytosol] → ATP [cytosol] + CoA [cytosol] + omega-3-arachidonic acid [cytosol] | several | - | ACSL4 | -
(reversible) (arm) | ATP + CoA + omega-3-arachidonic acid → pmet_HMR_0357_REV | cytosol | - | ACSL4 or ACSL3 or SLC27A2 or ACSL1 or ACSL5 | -
(reversible) (No1) | 0.0095785 prot_O60488 [extracellular] + pmet_HMR_0357_REV [cytosol] → (8Z,11Z,14Z,17Z)-eicosatetraenoyl-CoA [cytosol] + AMP [cytosol] + PPi [cytosol] | several | - | ACSL4 | -
(reversible) (No2) | 0.0095785 prot_O95573 [extracellular] + pmet_HMR_0357_REV [cytosol] → (8Z,11Z,14Z,17Z)-eicosatetraenoyl-CoA [cytosol] + AMP [cytosol] + PPi [cytosol] | several | - | ACSL3 | -
(reversible) (No3) | 0.0095785 prot_O14975 [extracellular] + pmet_HMR_0357_REV [cytosol] → (8Z,11Z,14Z,17Z)-eicosatetraenoyl-CoA [cytosol] + AMP [cytosol] + PPi [cytosol] | several | - | SLC27A2 | -
(reversible) (No4) | 0.0095785 prot_P33121 [extracellular] + pmet_HMR_0357_REV [cytosol] → (8Z,11Z,14Z,17Z)-eicosatetraenoyl-CoA [cytosol] + AMP [cytosol] + PPi [cytosol] | several | - | ACSL1 | -
(reversible) (No5) | 0.0095785 prot_Q9ULC5 [extracellular] + pmet_HMR_0357_REV [cytosol] → (8Z,11Z,14Z,17Z)-eicosatetraenoyl-CoA [cytosol] + AMP [cytosol] + PPi [cytosol] | several | - | ACSL5 | -
(No2) | 0.00023148 prot_O95573 [extracellular] + pmet_HMR_0357 [cytosol] → ATP [cytosol] + CoA [cytosol] + omega-3-arachidonic acid [cytosol] | several | - | ACSL3 | -
(No3) | 0.00023148 prot_O14975 [extracellular] + pmet_HMR_0357 [cytosol] → ATP [cytosol] + CoA [cytosol] + omega-3-arachidonic acid [cytosol] | several | - | SLC27A2 | -
(No4) | 0.00023148 prot_P33121 [extracellular] + pmet_HMR_0357 [cytosol] → ATP [cytosol] + CoA [cytosol] + omega-3-arachidonic acid [cytosol] | several | - | ACSL1 | -
(No5) | 0.00023148 prot_Q9ULC5 [extracellular] + pmet_HMR_0357 [cytosol] → ATP [cytosol] + CoA [cytosol] + omega-3-arachidonic acid [cytosol] | several | - | ACSL5 | -
(arm) | (5Z,8Z,11Z,14Z,17Z)-eicosapentaenoyl-CoA + AMP + PPi → pmet_HMR_0361 | cytosol | - | ACSL4 or ACSL3 or SLC27A2 or ACSL1 or ACSL5 | -
(No1) | 0.00023148 prot_O60488 [extracellular] + pmet_HMR_0361 [cytosol] → ATP [cytosol] + CoA [cytosol] + EPA [cytosol] | several | - | ACSL4 | -
(reversible) (arm) | ATP + CoA + EPA → pmet_HMR_0361_REV | cytosol | - | ACSL4 or ACSL3 or SLC27A2 or ACSL1 or ACSL5 | -
(reversible) (No1) | 0.0095785 prot_O60488 [extracellular] + pmet_HMR_0361_REV [cytosol] → (5Z,8Z,11Z,14Z,17Z)-eicosapentaenoyl-CoA [cytosol] + AMP [cytosol] + PPi [cytosol] | several | - | ACSL4 | -
(reversible) (No2) | 0.0095785 prot_O95573 [extracellular] + pmet_HMR_0361_REV [cytosol] → (5Z,8Z,11Z,14Z,17Z)-eicosapentaenoyl-CoA [cytosol] + AMP [cytosol] + PPi [cytosol] | several | - | ACSL3 | -
(reversible) (No3) | 0.0095785 prot_O14975 [extracellular] + pmet_HMR_0361_REV [cytosol] → (5Z,8Z,11Z,14Z,17Z)-eicosapentaenoyl-CoA [cytosol] + AMP [cytosol] + PPi [cytosol] | several | - | SLC27A2 | -
(reversible) (No4) | 0.0095785 prot_P33121 [extracellular] + pmet_HMR_0361_REV [cytosol] → (5Z,8Z,11Z,14Z,17Z)-eicosapentaenoyl-CoA [cytosol] + AMP [cytosol] + PPi [cytosol] | several | - | ACSL1 | -
(reversible) (No5) | 0.0095785 prot_Q9ULC5 [extracellular] + pmet_HMR_0361_REV [cytosol] → (5Z,8Z,11Z,14Z,17Z)-eicosapentaenoyl-CoA [cytosol] + AMP [cytosol] + PPi [cytosol] | several | - | ACSL5 | -
(No2) | 0.00023148 prot_O95573 [extracellular] + pmet_HMR_0361 [cytosol] → ATP [cytosol] + CoA [cytosol] + EPA [cytosol] | several | - | ACSL3 | -
(No3) | 0.00023148 prot_O14975 [extracellular] + pmet_HMR_0361 [cytosol] → ATP [cytosol] + CoA [cytosol] + EPA [cytosol] | several | - | SLC27A2 | -
(No4) | 0.00023148 prot_P33121 [extracellular] + pmet_HMR_0361 [cytosol] → ATP [cytosol] + CoA [cytosol] + EPA [cytosol] | several | - | ACSL1 | -
(No5) | 0.00023148 prot_Q9ULC5 [extracellular] + pmet_HMR_0361 [cytosol] → ATP [cytosol] + CoA [cytosol] + EPA [cytosol] | several | - | ACSL5 | -
(arm) | (7Z,10Z,13Z,16Z,19Z)-docosapentaenoyl-CoA + AMP + PPi → pmet_HMR_0365 | cytosol | - | ACSL4 or ACSL3 or SLC27A2 or ACSL1 or ACSL5 | -
(No1) | 0.00023148 prot_O60488 [extracellular] + pmet_HMR_0365 [cytosol] → ATP [cytosol] + CoA [cytosol] + DPA [cytosol] | several | - | ACSL4 | -
(reversible) (arm) | ATP + CoA + DPA → pmet_HMR_0365_REV | cytosol | - | ACSL4 or ACSL3 or SLC27A2 or ACSL1 or ACSL5 | -
(reversible) (No1) | 0.0095785 prot_O60488 [extracellular] + pmet_HMR_0365_REV [cytosol] → (7Z,10Z,13Z,16Z,19Z)-docosapentaenoyl-CoA [cytosol] + AMP [cytosol] + PPi [cytosol] | several | - | ACSL4 | -
(reversible) (No2) | 0.0095785 prot_O95573 [extracellular] + pmet_HMR_0365_REV [cytosol] → (7Z,10Z,13Z,16Z,19Z)-docosapentaenoyl-CoA [cytosol] + AMP [cytosol] + PPi [cytosol] | several | - | ACSL3 | -
(reversible) (No3) | 0.0095785 prot_O14975 [extracellular] + pmet_HMR_0365_REV [cytosol] → (7Z,10Z,13Z,16Z,19Z)-docosapentaenoyl-CoA [cytosol] + AMP [cytosol] + PPi [cytosol] | several | - | SLC27A2 | -
(reversible) (No4) | 0.0095785 prot_P33121 [extracellular] + pmet_HMR_0365_REV [cytosol] → (7Z,10Z,13Z,16Z,19Z)-docosapentaenoyl-CoA [cytosol] + AMP [cytosol] + PPi [cytosol] | several | - | ACSL1 | -
(reversible) (No5) | 0.0095785 prot_Q9ULC5 [extracellular] + pmet_HMR_0365_REV [cytosol] → (7Z,10Z,13Z,16Z,19Z)-docosapentaenoyl-CoA [cytosol] + AMP [cytosol] + PPi [cytosol] | several | - | ACSL5 | -
(No2) | 0.00023148 prot_O95573 [extracellular] + pmet_HMR_0365 [cytosol] → ATP [cytosol] + CoA [cytosol] + DPA [cytosol] | several | - | ACSL3 | -
(No3) | 0.00023148 prot_O14975 [extracellular] + pmet_HMR_0365 [cytosol] → ATP [cytosol] + CoA [cytosol] + DPA [cytosol] | several | - | SLC27A2 | -
(No4) | 0.00023148 prot_P33121 [extracellular] + pmet_HMR_0365 [cytosol] → ATP [cytosol] + CoA [cytosol] + DPA [cytosol] | several | - | ACSL1 | -
(No5) | 0.00023148 prot_Q9ULC5 [extracellular] + pmet_HMR_0365 [cytosol] → ATP [cytosol] + CoA [cytosol] + DPA [cytosol] | several | - | ACSL5 | -
(arm) | (9Z,12Z,15Z,18Z,21Z)-TPA + ATP + CoA → pmet_HMR_0369 | cytosol | - | ACSL4 or ACSL3 or SLC27A2 or ACSL1 or ACSL5 | -
(No1) | 0.0095785 prot_O60488 [extracellular] + pmet_HMR_0369 [cytosol] → (9Z,12Z,15Z,18Z,21Z)-tetracosapentaenoyl-CoA [cytosol] + AMP [cytosol] + PPi [cytosol] | several | - | ACSL4 | -
(reversible) (arm) | (9Z,12Z,15Z,18Z,21Z)-tetracosapentaenoyl-CoA + AMP + PPi → pmet_HMR_0369_REV | cytosol | - | ACSL4 or ACSL3 or SLC27A2 or ACSL1 or ACSL5 | -
(reversible) (No1) | 0.00023148 prot_O60488 [extracellular] + pmet_HMR_0369_REV [cytosol] → (9Z,12Z,15Z,18Z,21Z)-TPA [cytosol] + ATP [cytosol] + CoA [cytosol] | several | - | ACSL4 | -
(reversible) (No2) | 0.00023148 prot_O95573 [extracellular] + pmet_HMR_0369_REV [cytosol] → (9Z,12Z,15Z,18Z,21Z)-TPA [cytosol] + ATP [cytosol] + CoA [cytosol] | several | - | ACSL3 | -
(reversible) (No3) | 0.00023148 prot_O14975 [extracellular] + pmet_HMR_0369_REV [cytosol] → (9Z,12Z,15Z,18Z,21Z)-TPA [cytosol] + ATP [cytosol] + CoA [cytosol] | several | - | SLC27A2 | -
(reversible) (No4) | 0.00023148 prot_P33121 [extracellular] + pmet_HMR_0369_REV [cytosol] → (9Z,12Z,15Z,18Z,21Z)-TPA [cytosol] + ATP [cytosol] + CoA [cytosol] | several | - | ACSL1 | -
(reversible) (No5) | 0.00023148 prot_Q9ULC5 [extracellular] + pmet_HMR_0369_REV [cytosol] → (9Z,12Z,15Z,18Z,21Z)-TPA [cytosol] + ATP [cytosol] + CoA [cytosol] | several | - | ACSL5 | -
(No2) | 0.0095785 prot_O95573 [extracellular] + pmet_HMR_0369 [cytosol] → (9Z,12Z,15Z,18Z,21Z)-tetracosapentaenoyl-CoA [cytosol] + AMP [cytosol] + PPi [cytosol] | several | - | ACSL3 | -
(No3) | 0.0095785 prot_O14975 [extracellular] + pmet_HMR_0369 [cytosol] → (9Z,12Z,15Z,18Z,21Z)-tetracosapentaenoyl-CoA [cytosol] + AMP [cytosol] + PPi [cytosol] | several | - | SLC27A2 | -
(No4) | 0.0095785 prot_P33121 [extracellular] + pmet_HMR_0369 [cytosol] → (9Z,12Z,15Z,18Z,21Z)-tetracosapentaenoyl-CoA [cytosol] + AMP [cytosol] + PPi [cytosol] | several | - | ACSL1 | -
(No5) | 0.0095785 prot_Q9ULC5 [extracellular] + pmet_HMR_0369 [cytosol] → (9Z,12Z,15Z,18Z,21Z)-tetracosapentaenoyl-CoA [cytosol] + AMP [cytosol] + PPi [cytosol] | several | - | ACSL5 | -
(arm) | (6Z,9Z,12Z,15Z,18Z,21Z)-THA + ATP + CoA → pmet_HMR_0373 | cytosol | - | ACSL4 or ACSL3 or SLC27A2 or ACSL1 or ACSL5 | -
(No1) | 0.0095785 prot_O60488 [extracellular] + pmet_HMR_0373 [cytosol] → (6Z,9Z,12Z,15Z,18Z,21Z)-tetracosahexaenoyl-CoA [cytosol] + AMP [cytosol] + PPi [cytosol] | several | - | ACSL4 | -
(reversible) (arm) | (6Z,9Z,12Z,15Z,18Z,21Z)-tetracosahexaenoyl-CoA + AMP + PPi → pmet_HMR_0373_REV | cytosol | - | ACSL4 or ACSL3 or SLC27A2 or ACSL1 or ACSL5 | -
(reversible) (No1) | 0.00023148 prot_O60488 [extracellular] + pmet_HMR_0373_REV [cytosol] → (6Z,9Z,12Z,15Z,18Z,21Z)-THA [cytosol] + ATP [cytosol] + CoA [cytosol] | several | - | ACSL4 | -
(reversible) (No2) | 0.00023148 prot_O95573 [extracellular] + pmet_HMR_0373_REV [cytosol] → (6Z,9Z,12Z,15Z,18Z,21Z)-THA [cytosol] + ATP [cytosol] + CoA [cytosol] | several | - | ACSL3 | -
(reversible) (No3) | 0.00023148 prot_O14975 [extracellular] + pmet_HMR_0373_REV [cytosol] → (6Z,9Z,12Z,15Z,18Z,21Z)-THA [cytosol] + ATP [cytosol] + CoA [cytosol] | several | - | SLC27A2 | -
(reversible) (No4) | 0.00023148 prot_P33121 [extracellular] + pmet_HMR_0373_REV [cytosol] → (6Z,9Z,12Z,15Z,18Z,21Z)-THA [cytosol] + ATP [cytosol] + CoA [cytosol] | several | - | ACSL1 | -
(reversible) (No5) | 0.00023148 prot_Q9ULC5 [extracellular] + pmet_HMR_0373_REV [cytosol] → (6Z,9Z,12Z,15Z,18Z,21Z)-THA [cytosol] + ATP [cytosol] + CoA [cytosol] | several | - | ACSL5 | -
(No2) | 0.0095785 prot_O95573 [extracellular] + pmet_HMR_0373 [cytosol] → (6Z,9Z,12Z,15Z,18Z,21Z)-tetracosahexaenoyl-CoA [cytosol] + AMP [cytosol] + PPi [cytosol] | several | - | ACSL3 | -
(No3) | 0.0095785 prot_O14975 [extracellular] + pmet_HMR_0373 [cytosol] → (6Z,9Z,12Z,15Z,18Z,21Z)-tetracosahexaenoyl-CoA [cytosol] + AMP [cytosol] + PPi [cytosol] | several | - | SLC27A2 | -
(No4) | 0.0095785 prot_P33121 [extracellular] + pmet_HMR_0373 [cytosol] → (6Z,9Z,12Z,15Z,18Z,21Z)-tetracosahexaenoyl-CoA [cytosol] + AMP [cytosol] + PPi [cytosol] | several | - | ACSL1 | -
(No5) | 0.0095785 prot_Q9ULC5 [extracellular] + pmet_HMR_0373 [cytosol] → (6Z,9Z,12Z,15Z,18Z,21Z)-tetracosahexaenoyl-CoA [cytosol] + AMP [cytosol] + PPi [cytosol] | several | - | ACSL5 | -
(arm) | (4Z,7Z,10Z,13Z,16Z,19Z)-docosahexaenoyl-CoA + AMP + PPi → pmet_HMR_0377 | cytosol | - | ACSL4 or ACSL3 or SLC27A2 or ACSL1 or ACSL5 | -
(No1) | 0.00023148 prot_O60488 [extracellular] + pmet_HMR_0377 [cytosol] → ATP [cytosol] + CoA [cytosol] + DHA [cytosol] | several | - | ACSL4 | -
(reversible) (arm) | ATP + CoA + DHA → pmet_HMR_0377_REV | cytosol | - | ACSL4 or ACSL3 or SLC27A2 or ACSL1 or ACSL5 | -
(reversible) (No1) | 0.0095785 prot_O60488 [extracellular] + pmet_HMR_0377_REV [cytosol] → (4Z,7Z,10Z,13Z,16Z,19Z)-docosahexaenoyl-CoA [cytosol] + AMP [cytosol] + PPi [cytosol] | several | - | ACSL4 | -
(reversible) (No2) | 0.0095785 prot_O95573 [extracellular] + pmet_HMR_0377_REV [cytosol] → (4Z,7Z,10Z,13Z,16Z,19Z)-docosahexaenoyl-CoA [cytosol] + AMP [cytosol] + PPi [cytosol] | several | - | ACSL3 | -
(reversible) (No3) | 0.0095785 prot_O14975 [extracellular] + pmet_HMR_0377_REV [cytosol] → (4Z,7Z,10Z,13Z,16Z,19Z)-docosahexaenoyl-CoA [cytosol] + AMP [cytosol] + PPi [cytosol] | several | - | SLC27A2 | -
(reversible) (No4) | 0.0095785 prot_P33121 [extracellular] + pmet_HMR_0377_REV [cytosol] → (4Z,7Z,10Z,13Z,16Z,19Z)-docosahexaenoyl-CoA [cytosol] + AMP [cytosol] + PPi [cytosol] | several | - | ACSL1 | -
(reversible) (No5) | 0.0095785 prot_Q9ULC5 [extracellular] + pmet_HMR_0377_REV [cytosol] → (4Z,7Z,10Z,13Z,16Z,19Z)-docosahexaenoyl-CoA [cytosol] + AMP [cytosol] + PPi [cytosol] | several | - | ACSL5 | -
(No2) | 0.00023148 prot_O95573 [extracellular] + pmet_HMR_0377 [cytosol] → ATP [cytosol] + CoA [cytosol] + DHA [cytosol] | several | - | ACSL3 | -
(No3) | 0.00023148 prot_O14975 [extracellular] + pmet_HMR_0377 [cytosol] → ATP [cytosol] + CoA [cytosol] + DHA [cytosol] | several | - | SLC27A2 | -
(No4) | 0.00023148 prot_P33121 [extracellular] + pmet_HMR_0377 [cytosol] → ATP [cytosol] + CoA [cytosol] + DHA [cytosol] | several | - | ACSL1 | -
(No5) | 0.00023148 prot_Q9ULC5 [extracellular] + pmet_HMR_0377 [cytosol] → ATP [cytosol] + CoA [cytosol] + DHA [cytosol] | several | - | ACSL5 | -
(arm) | (11Z,14Z,17Z)-eicosatrienoic acid + ATP + CoA → pmet_HMR_0381 | cytosol | - | ACSL4 or ACSL3 or SLC27A2 or ACSL1 or ACSL5 | -
(No1) | 0.0095785 prot_O60488 [extracellular] + pmet_HMR_0381 [cytosol] → (11Z,14Z,17Z)-eicosatrienoyl-CoA [cytosol] + AMP [cytosol] + PPi [cytosol] | several | - | ACSL4 | -
(reversible) (arm) | (11Z,14Z,17Z)-eicosatrienoyl-CoA + AMP + PPi → pmet_HMR_0381_REV | cytosol | - | ACSL4 or ACSL3 or SLC27A2 or ACSL1 or ACSL5 | -
(reversible) (No1) | 0.00023148 prot_O60488 [extracellular] + pmet_HMR_0381_REV [cytosol] → (11Z,14Z,17Z)-eicosatrienoic acid [cytosol] + ATP [cytosol] + CoA [cytosol] | several | - | ACSL4 | -
(reversible) (No2) | 0.00023148 prot_O95573 [extracellular] + pmet_HMR_0381_REV [cytosol] → (11Z,14Z,17Z)-eicosatrienoic acid [cytosol] + ATP [cytosol] + CoA [cytosol] | several | - | ACSL3 | -
(reversible) (No3) | 0.00023148 prot_O14975 [extracellular] + pmet_HMR_0381_REV [cytosol] → (11Z,14Z,17Z)-eicosatrienoic acid [cytosol] + ATP [cytosol] + CoA [cytosol] | several | - | SLC27A2 | -
(reversible) (No4) | 0.00023148 prot_P33121 [extracellular] + pmet_HMR_0381_REV [cytosol] → (11Z,14Z,17Z)-eicosatrienoic acid [cytosol] + ATP [cytosol] + CoA [cytosol] | several | - | ACSL1 | -
(reversible) (No5) | 0.00023148 prot_Q9ULC5 [extracellular] + pmet_HMR_0381_REV [cytosol] → (11Z,14Z,17Z)-eicosatrienoic acid [cytosol] + ATP [cytosol] + CoA [cytosol] | several | - | ACSL5 | -
(No2) | 0.0095785 prot_O95573 [extracellular] + pmet_HMR_0381 [cytosol] → (11Z,14Z,17Z)-eicosatrienoyl-CoA [cytosol] + AMP [cytosol] + PPi [cytosol] | several | - | ACSL3 | -
(No3) | 0.0095785 prot_O14975 [extracellular] + pmet_HMR_0381 [cytosol] → (11Z,14Z,17Z)-eicosatrienoyl-CoA [cytosol] + AMP [cytosol] + PPi [cytosol] | several | - | SLC27A2 | -
(No4) | 0.0095785 prot_P33121 [extracellular] + pmet_HMR_0381 [cytosol] → (11Z,14Z,17Z)-eicosatrienoyl-CoA [cytosol] + AMP [cytosol] + PPi [cytosol] | several | - | ACSL1 | -
(No5) | 0.0095785 prot_Q9ULC5 [extracellular] + pmet_HMR_0381 [cytosol] → (11Z,14Z,17Z)-eicosatrienoyl-CoA [cytosol] + AMP [cytosol] + PPi [cytosol] | several | - | ACSL5 | -

Subsystem: Fatty acid activation (cytosolic)